One subsystem of SRR9274718.asm1 (Gibbons-Lab/2021_microbiome_course_data), a genome-scale metabolic model of an organism or community that the file does not name: 13 reactions and 14 genes.
The model file names no subsystems; reactions are grouped by the subsystem or pathway that their identifiers have in BiGG, VMH, KEGG or MetaCyc, so a group may be only a fragment of its pathway.

- Cellobiose + H2O ⇌ 2 D-Glucose in the cytosol. Beta-glucosidase (EC 3.2.1.21, 3.2.1.74), encoded by k141_6_466 or k141_6_597 or k141_6_603. KEGG R00306, R06104; MetaNetX MNXR96241.
- H2O + Maltose 6'-phosphate ⇌ D-Glucose 6-phosphate + D-Glucose in the cytosol. Maltose 6  phosphate glucosidase (EC 3.2.1.122), encoded by k141_6_466. Rhea 20421, 20422; KEGG R00838, R06115; MetaNetX MNXR101336.
- ATP + Cellobiose + H2O → ADP + D-Glucose 6-phosphate + D-Glucose + H+ in the cytosol. Beta-glucoside kinase, encoded by k141_6_92. MetaNetX MNXR96243.
- H2O + Sucrose 6-phosphate → Beta-D-fructose + D-Glucose 6-phosphate in the cytosol. FFSD_2, encoded by k141_34_41.
- ATP + Maltose ⇌ ADP + H+ + Alpha-maltose 1-phosphate in the cytosol. RXN-12960, encoded by k141_36_53.
- 2 Alpha-maltose 1-phosphate → Glycogen 4 units linear glucan + 2 Phosphate in the cytosol. Maltosyltransferase  4 units specific, encoded by k141_41_63.
- Glycogen 4 units linear glucan → Branching glycogen 4 units in the cytosol. 1 4 alpha glucan branching enzyme  glyg4n   bglyg4n, encoded by k141_44_149.
- Branching glycogen 4 units + 4 Phosphate → 4 D-Glucose 1-phosphate in the cytosol. Glycogen phosphorylase  4 units, encoded by k141_6_524.
- Branching glycogen 4 units → Glycogen 4 units linear glucan in the cytosol. Glycogen debranching enzyme  bglyg4n   glyg4n, encoded by k141_44_133.
- Glycogen 4 units linear glucan + 4 Phosphate → 4 D-Glucose 1-phosphate in the cytosol. Glycogen phosphorylase  4 units, encoded by k141_6_524.
- Branching glycogen 4 units + H2O → Maltotetraose in the cytosol. Isoamylase, encoded by k141_44_133.
- H2O + Maltose → 2 D-Glucose in the cytosol. Alpha glucosidase (EC 3.2.1.20), encoded by k141_35_32 or k141_35_4 or k141_6_76. KEGG R00028; MetaNetX MNXR101350.
- Maltose + Phosphate → H2O + Maltose 6'-phosphate in the cytosol. MNXR86162, encoded by k141_6_501.

Subsystem: Starch and sucrose metabolism